AGORA2 Staphylococcus hominis subsp hominis ZBW5: Glutamate metabolism
Organism: Staphylococcus hominis subsp hominis ZBW5
12 reactions and 17 genes.

reaction | equation | compartment | EC | gene rule | PMID
1-pyrroline-5-carboxylate dehydrogenase | 1-Pyrroline-5-carboxylate + 2 Water + Nicotinamide adenine dinucleotide → L-glutamate + proton + Nicotinamide adenine dinucleotide - reduced | cytosol | 1.5.1.12 | A11W_RS0103395 | -
ATP:L-glutamate 1-phosphotransferase | ATP + L-glutamate + proton ⇌ ADP + L-Glutamyl 1-phosphate | cytosol | - | A11W_RS0108560 or WP_017175905.1 | -
Glutamine Synthetase | ATP + L-glutamate + Ammonium → ADP + L-glutamine + proton + hydrogenphosphate | cytosol | 6.3.1.2 | 1185421.3.142_18.peg | -
L-Glutamate:NADP+ oxidoreductase (transaminating) | 2 L-glutamate + Nicotinamide adenine dinucleotide phosphate ⇌ 2-Oxoglutarate + L-glutamine + proton + Nicotinamide adenine dinucleotide phosphate - reduced | cytosol | 1.4.1.13 | (A11W_RS0104095 or A11W_RS0100125) and A11W_RS0104100 | -
D-alanine transaminase | 2-Oxoglutarate + D-alanine ⇌ D-Glutamate + Pyruvate | cytosol | 2.6.1.21 | A11W_RS0111290 or WP_002488018.1 | -
D-Glutamate hydro-lyase (cyclizing) | D-Glutamate ⇌ 5-Oxo-D-proline + Water | cytosol | - | WP_017175253.1 or A11W_RS0104400 | -
glutamate racemase | D-Glutamate ⇌ L-glutamate | cytosol | 5.1.1.3 | 1185421.3.1420.peg | -
Glutamate Decarboxylase | L-glutamate + proton → 4-Aminobutanoate + Carbon dioxide | cytosol | 4.1.1.15 | A11W_RS0111945 | -
glutamate dehydrogenase (NAD) | L-glutamate + Water + Nicotinamide adenine dinucleotide → 2-Oxoglutarate + proton + Nicotinamide adenine dinucleotide - reduced + Ammonium | cytosol | 1.4.1.4 | 1185421.3.1583_6.peg | -
glutamate dehydrogenase (NADP) | L-glutamate + Water + Nicotinamide adenine dinucleotide phosphate ⇌ 2-Oxoglutarate + proton + Nicotinamide adenine dinucleotide phosphate - reduced + Ammonium | cytosol | 1.4.1.4 | 1185421.3.1583_2.peg | -
glutamate synthase (NADH2) | 2-Oxoglutarate + L-glutamine + proton + Nicotinamide adenine dinucleotide - reduced → 2 L-glutamate + Nicotinamide adenine dinucleotide | cytosol | 1.4.1.13 | 1185421.3.798_1.peg or 1185421.3.799_2.peg | -
1-pyrroline-5-carboxylate dehydrogenase | L-Glutamate 5-semialdehyde + Water + Nicotinamide adenine dinucleotide → L-glutamate + 2 proton + Nicotinamide adenine dinucleotide - reduced | cytosol | 1.5.1.12 | A11W_RS0103395 | -

Genes: A11W_RS0111290, WP_002488018.1, A11W_RS0108560, WP_017175905.1, 1185421.3.142_18.peg, A11W_RS0111945, 1185421.3.1583_6.peg, 1185421.3.1583_2.peg, WP_017175253.1, A11W_RS0104400, A11W_RS0104095, A11W_RS0100125, A11W_RS0104100, 1185421.3.1420.peg, 1185421.3.798_1.peg, 1185421.3.799_2.peg, A11W_RS0103395